One subsystem of gapfilled_cpd00201_c0 (C-CoMP-STC/GEM-mit1002), a genome-scale metabolic model of an organism or community that the file does not name: 9 reactions and 7 genes.
The model file names no subsystems; reactions are grouped by the subsystem or pathway that their identifiers have in BiGG, VMH, KEGG or MetaCyc, so a group may be only a fragment of its pathway.

1. Acetoacetate:CoA ligase (AMP-forming), EC 6.2.1.16
   ATP + CoA + Acetoacetate => PPi + AMP + H+ + Acetoacetyl-CoA  (cytosol)
   Genes: 2502 or 3251 or 2279 or 2454 or 744 or 2455 or 781

2. 4-Hydroxybutanoate:NAD+ oxidoreductase, EC 1.1.1.61, 1.2.1.16
   NAD + 4-Hydroxybutanoate <=> NADH + H+ + 4-Oxobutanoate  (cytosol)

3. 4-hydroxybutanoate:NADP+ oxidoreductase, EC 1.1.1.-, 1.1.1.co, 1.2.1.16
   NADP + 4-Hydroxybutanoate <=> NADPH + H+ + 4-Oxobutanoate  (cytosol)

4. butanal:NAD+ oxidoreductase (CoA-acylating), EC 1.2.1.10, 1.2.1.57, 1.2.1.87
   NAD + CoA + Butanal <=> NADH + H+ + Butyryl-CoA  (cytosol)

5. Butanoyl-CoA:acetate CoA-transferase, EC 2.8.3.8
   Acetate + Butyryl-CoA <=> Acetyl-CoA + Butyrate  (cytosol)

6. acetyl-CoA: 4-hydroxybutanoate CoA transferase, EC 2.8.3.-
   Acetyl-CoA + 4-Hydroxybutanoate <=> Acetate + 4-Hydroxybutyryl-CoA  (cytosol)

7. (E)-Glutaconate CoA-transferase, EC 2.8.3.12
   Acetyl-CoA + 2-Hydroxyglutarate <=> Acetate + 2-Hydroxyglutaryl-CoA  (cytosol)

8. Butanoate:CoA ligase (AMP-forming), EC 6.2.1.2, 6.2.1.3
   ATP + CoA + Butyrate => PPi + AMP + H+ + Butyryl-CoA  (cytosol)

9. butanoyl-CoA:phosphate butanoyltransferase, EC 2.3.1.19
   Phosphate + Butyryl-CoA <=> CoA + Butanoylphosphate  (cytosol)

Subsystem: Butanoate metabolism